Novobiocin biosynthesis - Pseudonocardia sp. DSM 110487
KEGG pathway psds00401
Organism: Pseudonocardia sp. DSM 110487 (Prokaryotes > Bacteria > Actinomycetota > Pseudonocardia)
The steps and any description are KEGG's general ones. This genome's genes are matched to them by orthology.
Only part of this genome's gene assignments is listed here.
Class: Metabolism > Biosynthesis of other secondary metabolites

[Reactions]
  L-Tyrosine <=> 3-(4-Hydroxyphenyl)pyruvate. L-Tyrosine + 2-Oxoglutarate <=> 3-(4-Hydroxyphenyl)pyruvate + L-Glutamate (R00734, EC 2.6.1.1, 2.6.1.9). Catalysed by aspartate aminotransferase: K1T35_35125, K1T35_43535; histidinol-phosphate aminotransferase: hisC (K1T35_00935), cobC (K1T35_14125), K1T35_30000.
  Prephenate => 3-(4-Hydroxyphenyl)pyruvate. Prephenate + NAD+ <=> 3-(4-Hydroxyphenyl)pyruvate + CO2 + NADH + H+ (R01728, EC 1.3.1.12). Catalysed by prephenate dehydrogenase: K1T35_01565.
